A KEGG organism pathway
Organism: Cryptococcus depauperatus (Eukaryotes > Fungi > Basidiomycetes > Tremellomycetes)
Derived from the reference map by orthology, which does not show that the pathway is active here.

Reaction sequence 1
Step 1: Glycine => 5-Aminolevulinate. Succinyl-CoA + Glycine <=> 5-Aminolevulinate + CoA + CO2 (R00830, EC 2.3.1.37). Catalysed by 5-aminolevulinate synthase: L203_101832 (91086045).
Step 2: 5-Aminolevulinate => Porphobilinogen. 2 5-Aminolevulinate <=> Porphobilinogen + 2 H2O (R00036, EC 4.2.1.24). Catalysed by porphobilinogen synthase: L203_103622 (91087833).
Step 3: Porphobilinogen => Hydroxymethylbilane. 4 Porphobilinogen + H2O <=> Hydroxymethylbilane + 4 Ammonia (R00084, EC 2.5.1.61). Catalysed by hydroxymethylbilane synthase: L203_100545 (91084761).
Step 4: Hydroxymethylbilane => Uroporphyrinogen III. Hydroxymethylbilane <=> Uroporphyrinogen III + H2O (R03165, EC 4.2.1.75). Catalysed by uroporphyrinogen-III synthase: L203_102530 (91086742).
Step 5: Uroporphyrinogen III => Coproporphyrinogen III. Uroporphyrinogen III <=> Coproporphyrinogen III + 4 CO2 (R03197, EC 4.1.1.37). Catalysed by uroporphyrinogen decarboxylase: L203_104166 (91088376).
Step 6: Coproporphyrinogen III => Protoporphyrinogen IX. Coproporphyrinogen III + Oxygen <=> Protoporphyrinogen IX + 2 CO2 + 2 H2O (R03220, EC 1.3.3.3). Catalysed by coproporphyrinogen III oxidase: L203_102145 (91086357).
Step 7: Protoporphyrinogen IX => Protoporphyrin. Protoporphyrinogen IX + 3 Oxygen <=> Protoporphyrin + 3 Hydrogen peroxide (R03222, EC 1.3.3.4). Catalysed by protoporphyrinogen/coproporphyrinogen III oxidase: L203_105227 (91089436).
Step 8: Protoporphyrin => Heme. Protoporphyrin + Fe2+ <=> Heme + 2 H+ (R00310, EC 4.98.1.1). Catalysed by protoporphyrin/coproporphyrin ferrochelatase: L203_103001 (91087212).

Reaction sequence 2 (genes listed for only part of it)
Step 1: 4-Hydroxybenzoate + all-trans-Polyprenyl diphosphate => 4-Hydroxy-3-polyprenylbenzoate. all-trans-Polyprenyl diphosphate + 4-Hydroxybenzoate <=> 4-Hydroxy-3-polyprenylbenzoate + Diphosphate (R05000, EC 2.5.1.39). Catalysed by 4-hydroxybenzoate polyprenyltransferase: L203_100976 (91085190).
Step 2: 4-Hydroxy-3-polyprenylbenzoate => 3,4-Dihydroxy-5-polyprenylbenzoate. 4-Hydroxy-3-polyprenylbenzoate + 2 Reduced [2Fe-2S] ferredoxin + Oxygen + 2 H+ <=> 3,4-Dihydroxy-5-polyprenylbenzoate + 2 Oxidized [2Fe-2S] ferredoxin + H2O (R08770, EC 1.14.15.45). Catalysed by 4-hydroxy-3-polyprenylbenzoate 5-hydroxylase / 2-methoxy-6-polyprenylphenol 4-hydroxylase: L203_101612 (91085825).
Step 3: 3,4-Dihydroxy-5-polyprenylbenzoate => 3-Methoxy-4-hydroxy-5-polyprenylbenzoate. 3,4-Dihydroxy-5-polyprenylbenzoate + S-Adenosyl-L-methionine <=> 3-Methoxy-4-hydroxy-5-polyprenylbenzoate + S-Adenosyl-L-homocysteine (R08771, EC 2.1.1.114). Catalysed by polyprenyldihydroxybenzoate methyltransferase / 3-demethylubiquinol 3-O-methyltransferase: L203_106241 (91090449).
Step 4: 3-Methoxy-4-hydroxy-5-polyprenylbenzoate => 2-Polyprenyl-6-methoxyphenol. 3-Methoxy-4-hydroxy-5-polyprenylbenzoate <=> 2-Polyprenyl-6-methoxyphenol + CO2 (R08772, EC 4.1.1.130). Catalysed by 4-hydroxy-3-methoxy-5-polyprenylbenzoate decarboxylase: L203_105336 (91089545).
Step 5: 2-Polyprenyl-6-methoxyphenol => 2-Methoxy-6-all-trans-polyprenyl-1,4-benzoquinol. 2-Polyprenyl-6-methoxyphenol + 2 Reduced [2Fe-2S] ferredoxin + Oxygen + 2 H+ <=> 2-Methoxy-6-all-trans-polyprenyl-1,4-benzoquinol + 2 Oxidized [2Fe-2S] ferredoxin + H2O (R13426, EC 1.14.15.46). Catalysed by 4-hydroxy-3-polyprenylbenzoate 5-hydroxylase / 2-methoxy-6-polyprenylphenol 4-hydroxylase: L203_101612.
Step 6: 2-Methoxy-6-all-trans-polyprenyl-1,4-benzoquinol => 5-Methoxy-2-methyl-3-(all-trans-polyprenyl)benzene-1,4-diol. S-Adenosyl-L-methionine + 2-Methoxy-6-all-trans-polyprenyl-1,4-benzoquinol <=> S-Adenosyl-L-homocysteine + 5-Methoxy-2-methyl-3-(all-trans-polyprenyl)benzene-1,4-diol (R09737, EC 2.1.1.201). Catalysed by 2-methoxy-6-polyprenyl-1,4-benzoquinol methylase: L203_103386 (91087597).
Step 7: 5-Methoxy-2-methyl-3-(all-trans-polyprenyl)benzene-1,4-diol => 2-Polyprenyl-3-methyl-6-methoxy-1,4-benzoquinone. Reaction R13456. No gene is listed for this step.
Step 8: 2-Polyprenyl-3-methyl-6-methoxy-1,4-benzoquinone => 2-Polyprenyl-3-methyl-5-hydroxy-6-methoxy-1,4-benzoquinone. 2-Polyprenyl-3-methyl-6-methoxy-1,4-benzoquinone + NADH + Oxygen <=> 2-Polyprenyl-3-methyl-5-hydroxy-6-methoxy-1,4-benzoquinone + NAD+ + H2O (R13408, EC 1.14.13.253). Catalysed by 3-demethoxyubiquinone 3-hydroxylase (NADH): L203_103894 (91088104).
Step 9: 2-Polyprenyl-3-methyl-5-hydroxy-6-methoxy-1,4-benzoquinone => Ubiquinone. 2-Polyprenyl-3-methyl-5-hydroxy-6-methoxy-1,4-benzoquinone + S-Adenosyl-L-methionine <=> Ubiquinone + S-Adenosyl-L-homocysteine (R08781, EC 2.1.1.64). Catalysed by polyprenyldihydroxybenzoate methyltransferase / 3-demethylubiquinol 3-O-methyltransferase: L203_106241.

Reaction sequence 3
Step 1: L-Glutamine => Carbamoyl phosphate. 2 ATP + L-Glutamine + HCO3- + H2O <=> 2 ADP + Orthophosphate + L-Glutamate + Carbamoyl phosphate (R00575, EC 6.3.5.5). Catalysed by carbamoyl-phosphate synthase large subunit: L203_104353 (91088563); carbamoyl-phosphate synthase small subunit: L203_103930 (91088140); carbamoyl-phosphate synthase / aspartate carbamoyltransferase: L203_104999 (91089208).
Step 2: Carbamoyl phosphate => N-Carbamoyl-L-aspartate. Carbamoyl phosphate + L-Aspartate <=> Orthophosphate + N-Carbamoyl-L-aspartate (R01397, EC 2.1.3.2). Catalysed by carbamoyl-phosphate synthase / aspartate carbamoyltransferase: L203_104999.
Step 3: N-Carbamoyl-L-aspartate => (S)-Dihydroorotate. (S)-Dihydroorotate + H2O <=> N-Carbamoyl-L-aspartate (R01993, EC 3.5.2.3). Catalysed by dihydroorotase: L203_104801 (91089010).
Step 4: (S)-Dihydroorotate => Orotate. (S)-Dihydroorotate + Quinone <=> Orotate + Hydroquinone (R01868, EC 1.3.5.2). Catalysed by dihydroorotate dehydrogenase: L203_101015 (91085229).
Step 5: Orotate + 5-Phospho-alpha-D-ribose 1-diphosphate => Orotidine 5'-phosphate. Orotidine 5'-phosphate + Diphosphate <=> Orotate + 5-Phospho-alpha-D-ribose 1-diphosphate (R01870, EC 2.4.2.10). Catalysed by orotate phosphoribosyltransferase: L203_105213 (91089422).
Step 6: Orotidine 5'-phosphate => UMP. Orotidine 5'-phosphate <=> UMP + CO2 (R00965, EC 4.1.1.23). Catalysed by orotidine-5'-phosphate decarboxylase: L203_102611 (91086822).

Reaction sequence 4
Step 1: IMP => N6-(1,2-Dicarboxyethyl)-AMP. GTP + IMP + L-Aspartate <=> GDP + Orthophosphate + N6-(1,2-Dicarboxyethyl)-AMP (R01135, EC 6.3.4.4). Catalysed by adenylosuccinate synthase: L203_105535 (91089744).
Step 2: N6-(1,2-Dicarboxyethyl)-AMP => AMP. N6-(1,2-Dicarboxyethyl)-AMP <=> Fumarate + AMP (R01083, EC 4.3.2.2). Catalysed by adenylosuccinate lyase: L203_105182 (91089391).
Step 3: AMP => ADP. ATP + AMP <=> 2 ADP (R00127, EC 2.7.4.3). Catalysed by adenylate kinase: L203_105326 (91089535); adenylate kinase: L203_105685 (91089894). Alternatively: Nucleoside triphosphate + AMP <=> NDP + ADP (R00333, EC 2.7.4.10). Catalysed by nucleoside-triphosphate--adenylate kinase: L203_102823 (91087034).
Step 4: ADP => ATP. ATP + NDP <=> ADP + Nucleoside triphosphate (R00331, EC 2.7.4.6). Catalysed by nucleoside-diphosphate kinase: L203_102045 (91086257), L203_104709 (91088919).

Reaction sequence 5
Step 1: UMP <=> UDP. ATP + UMP <=> ADP + UDP (R00158, EC 2.7.4.14). Catalysed by UMP-CMP kinase: L203_103229 (91087440).
Step 2: UDP <=> UTP. ATP + UDP <=> ADP + UTP (R00156, EC 2.7.4.6). Catalysed by nucleoside-diphosphate kinase: L203_102045, L203_104709.
Step 3: UTP => CTP. ATP + UTP + Ammonia <=> ADP + Orthophosphate + CTP (R00571, EC 6.3.4.2). Catalysed by CTP synthase: L203_100638 (91084853). Alternatively: ATP + UTP + L-Glutamine + H2O <=> ADP + Orthophosphate + CTP + L-Glutamate (R00573, EC 6.3.4.2). Catalysed by CTP synthase: L203_100638.
Step 4: CTP <=> CDP. ATP + CDP <=> ADP + CTP (R00570, EC 2.7.4.6). Catalysed by nucleoside-diphosphate kinase: L203_102045, L203_104709.

Reaction sequence 6
Step 1: Pimeloyl-[acyl-carrier protein] => 8-Amino-7-oxononanoate. Pimeloyl-[acyl-carrier protein] + L-Alanine <=> 8-Amino-7-oxononanoate + Acyl-carrier protein + CO2 (R10124, EC 2.3.1.47). Catalysed by 8-amino-7-oxononanoate synthase: L203_103477 (91087688).
Step 2: New starting compound: Pimeloyl-CoA => 8-Amino-7-oxononanoate. Pimeloyl-CoA + L-Alanine <=> 8-Amino-7-oxononanoate + CoA + CO2 (R03210, EC 2.3.1.47). Catalysed by 8-amino-7-oxononanoate synthase: L203_103477.
Step 3: 8-Amino-7-oxononanoate => 7,8-Diaminononanoate. S-Adenosyl-L-methionine + 8-Amino-7-oxononanoate <=> S-Adenosyl-4-methylthio-2-oxobutanoate + 7,8-Diaminononanoate (R03231, EC 2.6.1.62). Catalysed by bifunctional dethiobiotin synthetase / spermidine---8-amino-7-oxononanoate transaminase: L203_104228 (91088438).
Step 4: 7,8-Diaminononanoate => Dethiobiotin. ATP + 7,8-Diaminononanoate + CO2 <=> ADP + Orthophosphate + Dethiobiotin (R03182, EC 6.3.3.3). Catalysed by bifunctional dethiobiotin synthetase / spermidine---8-amino-7-oxononanoate transaminase: L203_104228.
Step 5: Dethiobiotin => Biotin. Dethiobiotin + Sulfur donor + 2 S-Adenosyl-L-methionine + 2 e- + 2 H+ <=> Biotin + 2 L-Methionine + 2 5'-Deoxyadenosine (R01078, EC 2.8.1.6). Catalysed by biotin synthase: L203_106409 (91090617).

Reaction sequence 7
Step 1: Tetrahydrofolate => 5,10-Methylenetetrahydrofolate. 5,10-Methylenetetrahydrofolate + Glycine + H2O <=> Tetrahydrofolate + L-Serine (R00945, EC 2.1.2.1). Catalysed by glycine hydroxymethyltransferase: L203_104695 (91088905).
Step 2: 5,10-Methylenetetrahydrofolate <=> 5,10-Methenyltetrahydrofolate. 5,10-Methylenetetrahydrofolate + NADP+ <=> 5,10-Methenyltetrahydrofolate + NADPH (R01220, EC 1.5.1.5). Catalysed by methylenetetrahydrofolate dehydrogenase (NADP+) / methenyltetrahydrofolate cyclohydrolase / formyltetrahydrofolate synthetase: L203_101434 (91085647).
Step 3: 5,10-Methenyltetrahydrofolate <=> 10-Formyltetrahydrofolate. 5,10-Methenyltetrahydrofolate + H2O <=> 10-Formyltetrahydrofolate + H+ (R01655, EC 3.5.4.9). Catalysed by methylenetetrahydrofolate dehydrogenase (NADP+) / methenyltetrahydrofolate cyclohydrolase / formyltetrahydrofolate synthetase: L203_101434.
Step 4: 10-Formyltetrahydrofolate => Tetrahydrofolate. Tetrahydrofolate + Formate + ATP <=> ADP + Orthophosphate + 10-Formyltetrahydrofolate (R00943, EC 6.3.4.3). Catalysed by methylenetetrahydrofolate dehydrogenase (NADP+) / methenyltetrahydrofolate cyclohydrolase / formyltetrahydrofolate synthetase: L203_101434.

Reaction sequence 8
Step 1: Octanoyl-[acp] => [Glycine cleavage system H]-N6-octanoyl-L-lysine. Octanoyl-[acp] + Glycine cleavage system H <=> [Glycine cleavage system H]-N6-octanoyl-L-lysine + Acyl-carrier protein (R12428, EC 2.3.1.181). Catalysed by lipoyl(octanoyl) transferase 2: L203_101334 (91085547).
Step 2: [Glycine cleavage system H]-N6-octanoyl-L-lysine => Dihydrolipoylprotein. [Glycine cleavage system H]-N6-octanoyl-L-lysine + [Fe-S] cluster scaffold protein carrying a [4Fe-4S]2+ cluster + 2 S-Adenosyl-L-methionine + 2 Reduced [2Fe-2S] ferredoxin + 8 H+ <=> Dihydrolipoylprotein + [Fe-S] cluster scaffold protein + 2 Hydrogen sulfide + 4 Fe2+ + 2 L-Methionine + 2 5'-Deoxyadenosine + 2 Oxidized [2Fe-2S] ferredoxin (R12424, EC 2.8.1.8). Catalysed by lipoyl synthase: L203_102745 (91086956).

Reaction sequence 9 (genes listed for only part of it)
Step 1: GTP => 2,5-Diamino-6-(5-phospho-D-ribosylamino)pyrimidin-4(3H)-one. GTP + 4 H2O <=> Formate + 2,5-Diamino-6-(5-phospho-D-ribosylamino)pyrimidin-4(3H)-one + 2 Orthophosphate (R00425, EC 3.5.4.25). Catalysed by GTP cyclohydrolase II: L203_105709 (91089918).
Step 2: 2,5-Diamino-6-(5-phospho-D-ribosylamino)pyrimidin-4(3H)-one => 2,5-Diamino-6-(5-phospho-D-ribitylamino)pyrimidin-4(3H)-one. 2,5-Diamino-6-(5-phospho-D-ribosylamino)pyrimidin-4(3H)-one + NADH + H+ <=> 2,5-Diamino-6-(5-phospho-D-ribitylamino)pyrimidin-4(3H)-one + NAD+ (R09375, EC 1.1.1.302). Catalysed by 2,5-diamino-6-(ribosylamino)-4(3H)-pyrimidinone 5'-phosphate reductase: L203_104955 (91089164). Alternatively: 2,5-Diamino-6-(5-phospho-D-ribosylamino)pyrimidin-4(3H)-one + NADPH + H+ <=> 2,5-Diamino-6-(5-phospho-D-ribitylamino)pyrimidin-4(3H)-one + NADP+ (R09376, EC 1.1.1.302). Catalysed by 2,5-diamino-6-(ribosylamino)-4(3H)-pyrimidinone 5'-phosphate reductase: L203_104955.
Step 3: 2,5-Diamino-6-(5-phospho-D-ribitylamino)pyrimidin-4(3H)-one => 5-Amino-6-(5'-phospho-D-ribitylamino)uracil. Reaction R09377. No gene is listed for this step.
Step 4: 5-Amino-6-(5'-phospho-D-ribitylamino)uracil => 5-Amino-6-(1-D-ribitylamino)uracil. Reaction R07280. No gene is listed for this step.
Step 5: New starting compound: D-Ribulose 5-phosphate => L-3,4-Dihydroxybutan-2-one 4-phosphate. D-Ribulose 5-phosphate <=> L-3,4-Dihydroxybutan-2-one 4-phosphate + Formate (R07281, EC 4.1.99.12). Catalysed by 3,4-dihydroxy 2-butanone 4-phosphate synthase: L203_102224 (91086436).
Step 6: 5-Amino-6-(1-D-ribitylamino)uracil + L-3,4-Dihydroxybutan-2-one 4-phosphate => 6,7-Dimethyl-8-(D-ribityl)lumazine. 5-Amino-6-(1-D-ribitylamino)uracil + L-3,4-Dihydroxybutan-2-one 4-phosphate <=> 6,7-Dimethyl-8-(D-ribityl)lumazine + 2 H2O + Orthophosphate (R04457, EC 2.5.1.78). Catalysed by 6,7-dimethyl-8-ribityllumazine synthase: L203_103070 (91087281).
Step 7: 6,7-Dimethyl-8-(D-ribityl)lumazine => Riboflavin. 2 6,7-Dimethyl-8-(D-ribityl)lumazine <=> Riboflavin + 5-Amino-6-(1-D-ribitylamino)uracil (R00066, EC 2.5.1.9). Catalysed by riboflavin synthase: L203_100709 (91084923).
Step 8: Riboflavin => FMN. ATP + Riboflavin <=> ADP + FMN (R00549, EC 2.7.1.26). Catalysed by riboflavin kinase: L203_100723 (91084937).
Step 9: FMN => FAD. ATP + FMN <=> Diphosphate + FAD (R00161, EC 2.7.7.2). Catalysed by FAD synthetase: L203_101142 (91085356).

Reaction sequence 10 (genes listed for only part of it)
Step 1: L-Tryptophan => L-Formylkynurenine. L-Tryptophan + Oxygen <=> L-Formylkynurenine (R00678, EC 1.13.11.52). Catalysed by indoleamine 2,3-dioxygenase: L203_105557 (91089766).
Step 2: L-Formylkynurenine => L-Kynurenine. Reaction R01959. No gene is listed for this step.
Step 3: L-Kynurenine => 3-Hydroxy-L-kynurenine. L-Kynurenine + Oxygen + NADPH + H+ <=> 3-Hydroxy-L-kynurenine + NADP+ + H2O (R01960, EC 1.14.13.9). Catalysed by kynurenine 3-monooxygenase: L203_101014 (91085228).
Step 4: 3-Hydroxy-L-kynurenine => 3-Hydroxyanthranilate. 3-Hydroxy-L-kynurenine + H2O <=> 3-Hydroxyanthranilate + L-Alanine (R02668, EC 3.7.1.3). Catalysed by kynureninase: L203_100997 (91085211).
Step 5: 3-Hydroxyanthranilate => 2-Amino-3-carboxymuconate semialdehyde. 3-Hydroxyanthranilate + Oxygen <=> 2-Amino-3-carboxymuconate semialdehyde (R02665, EC 1.13.11.6). Catalysed by 3-hydroxyanthranilate 3,4-dioxygenase: L203_101711 (91085924).
Step 6: 2-Amino-3-carboxymuconate semialdehyde => Quinolinate. Quinolinate + H2O <=> 2-Amino-3-carboxymuconate semialdehyde (R04293). Non-enzymatic.
Step 7: Quinolinate => Nicotinate D-ribonucleotide. Nicotinate D-ribonucleotide + Diphosphate + CO2 <=> Quinolinate + 5-Phospho-alpha-D-ribose 1-diphosphate (R03348, EC 2.4.2.19). Catalysed by nicotinate-nucleotide pyrophosphorylase (carboxylating): L203_100998 (91085212).
Step 8: Nicotinate D-ribonucleotide => Deamino-NAD+. ATP + Nicotinate D-ribonucleotide <=> Diphosphate + Deamino-NAD+ (R03005, EC 2.7.7.1, 2.7.7.18). Catalysed by nicotinamide mononucleotide adenylyltransferase: L203_103218 (91087429).
Step 9: Deamino-NAD+ => NAD+. ATP + Deamino-NAD+ + L-Glutamine + H2O <=> AMP + Diphosphate + NAD+ + L-Glutamate (R00257, EC 6.3.5.1). Catalysed by NAD+ synthase (glutamine-hydrolysing): L203_102545 (91086757).

Reaction sequence 11 (genes listed for only part of it)
Step 1: L-Glutamyl-tRNA(Glu) => (S)-4-Amino-5-oxopentanoate. Reaction R04109. No gene is listed for this step.
Step 2: (S)-4-Amino-5-oxopentanoate => 5-Aminolevulinate. Reaction R02272. No gene is listed for this step.
Step 3: 5-Aminolevulinate => Porphobilinogen. Reaction R00036 (L203_103622), as in step 2 of reaction sequence 1.
Step 4: Porphobilinogen => Hydroxymethylbilane. Reaction R00084 (L203_100545), as in step 3 of reaction sequence 1.
Step 5: Hydroxymethylbilane => Uroporphyrinogen III. Reaction R03165 (L203_102530), as in step 4 of reaction sequence 1.
Step 6: Uroporphyrinogen III => Precorrin 2. 2 S-Adenosyl-L-methionine + Uroporphyrinogen III <=> 2 S-Adenosyl-L-homocysteine + Precorrin 2 (R03194, EC 2.1.1.107). Catalysed by uroporphyrin-III C-methyltransferase: L203_102626 (91086837).
Step 7: Precorrin 2 => Sirohydrochlorin. Precorrin 2 + NAD+ <=> Sirohydrochlorin + NADH + H+ (R03947, EC 1.3.1.76). Catalysed by precorrin-2 dehydrogenase / sirohydrochlorin ferrochelatase: L203_103196 (91087407).
Step 8: Sirohydrochlorin => Siroheme. Siroheme + 2 H+ <=> Fe2+ + Sirohydrochlorin (R02864, EC 4.99.1.4). Catalysed by precorrin-2 dehydrogenase / sirohydrochlorin ferrochelatase: L203_103196.

Reaction sequence 12 (genes listed for only part of it)
Step 1: L-Glutamyl-tRNA(Glu) => (S)-4-Amino-5-oxopentanoate. Reaction R04109. No gene is listed for this step.
Step 2: (S)-4-Amino-5-oxopentanoate => 5-Aminolevulinate. Reaction R02272. No gene is listed for this step.
Step 3: 5-Aminolevulinate => Porphobilinogen. Reaction R00036 (L203_103622), as in step 2 of reaction sequence 1.
Step 4: Porphobilinogen => Hydroxymethylbilane. Reaction R00084 (L203_100545), as in step 3 of reaction sequence 1.
Step 5: Hydroxymethylbilane => Uroporphyrinogen III. Reaction R03165 (L203_102530), as in step 4 of reaction sequence 1.
Step 6: Uroporphyrinogen III => Coproporphyrinogen III. Reaction R03197 (L203_104166), as in step 5 of reaction sequence 1.
Step 7: Coproporphyrinogen III => Coproporphyrin III. Coproporphyrinogen III + 3 Oxygen <=> Coproporphyrin III + 3 Hydrogen peroxide (R04178, EC 1.3.3.15). Catalysed by protoporphyrinogen/coproporphyrinogen III oxidase: L203_105227.
Step 8: Coproporphyrin III => Fe-coproporphyrin III. Fe-coproporphyrin III + 2 H+ <=> Coproporphyrin III + Fe2+ (R11329, EC 4.99.1.9). Catalysed by protoporphyrin/coproporphyrin ferrochelatase: L203_103001.
Step 9: Fe-coproporphyrin III => Heme. Reaction R11522. No gene is listed for this step.

Reaction sequence 13 (genes listed for only part of it)
Step 1: D-Glucose 1-phosphate => UDP-glucose. UTP + D-Glucose 1-phosphate <=> Diphosphate + UDP-glucose (R00289, EC 2.7.7.9). Catalysed by UTP--glucose-1-phosphate uridylyltransferase: L203_105578 (91089787).
Step 2: UDP-glucose => UDP-glucuronate. UDP-glucose + H2O + 2 NAD+ <=> UDP-glucuronate + 2 NADH + 2 H+ (R00286, EC 1.1.1.22). Catalysed by UDPglucose 6-dehydrogenase: L203_102622 (91086833).
Step 3: UDP-glucuronate => beta-D-Glucuronoside. Reaction R01383. No gene is listed for this step.
Step 4: beta-D-Glucuronoside => D-Glucuronate. Reaction R01478. No gene is listed for this step.
Step 5: D-Glucuronate => L-Gulonate. L-Gulonate + NADP+ <=> D-Glucuronate + NADPH + H+ (R01481, EC 1.1.1.2). Catalysed by alcohol dehydrogenase (NADP+): L203_100788 (91085002).
Step 6: L-Gulonate => L-Gulono-1,4-lactone. L-Gulono-1,4-lactone + H2O <=> L-Gulonate (R02933, EC 3.1.1.17). Catalysed by gluconolactonase: L203_104552 (91088762).
Step 7: L-Gulono-1,4-lactone => Ascorbate. L-Gulono-1,4-lactone + Oxygen <=> L-xylo-Hexulonolactone + Hydrogen peroxide (R03184, EC 1.1.3.8). Catalysed by L-gulonolactone oxidase: L203_105769 (91089978). Then: Ascorbate <=> L-xylo-Hexulonolactone (R00647). Non-enzymatic. Alternatively: L-Gulono-1,4-lactone + Oxygen <=> Ascorbate + Hydrogen peroxide (R10053, EC 1.1.3.8). Catalysed by L-gulonolactone oxidase: L203_105769.

Reaction sequence 14 (genes listed for only part of it)
Step 1: Pantothenate => D-4'-Phosphopantothenate. ATP + Pantothenate <=> ADP + D-4'-Phosphopantothenate (R03018, EC 2.7.1.33). Catalysed by type II pantothenate kinase: L203_105559 (91089768).
Step 2: D-4'-Phosphopantothenate => (R)-4'-Phosphopantothenoyl-L-cysteine. ATP + D-4'-Phosphopantothenate + L-Cysteine <=> AMP + Diphosphate + (R)-4'-Phosphopantothenoyl-L-cysteine (R04230, EC 6.3.2.51). Catalysed by phosphopantothenate---cysteine ligase (ATP): L203_101095 (91085309).
Step 3: (R)-4'-Phosphopantothenoyl-L-cysteine => Pantetheine 4'-phosphate. (R)-4'-Phosphopantothenoyl-L-cysteine <=> Pantetheine 4'-phosphate + CO2 (R03269, EC 4.1.1.36). Catalysed by phosphopantothenoylcysteine decarboxylase: L203_103536 (91087747).
Step 4: Pantetheine 4'-phosphate => Dephospho-CoA. Reaction R03035. No gene is listed for this step.
Step 5: Dephospho-CoA => CoA. ATP + Dephospho-CoA <=> ADP + CoA (R00130, EC 2.7.1.24). Catalysed by dephospho-CoA kinase: L203_101003 (91085217).

Reaction sequence 15 (genes listed for only part of it)
Step 1: L-Valine <=> 3-Methyl-2-oxobutanoic acid. L-Valine + 2-Oxoglutarate <=> 3-Methyl-2-oxobutanoic acid + L-Glutamate (R01214, EC 2.6.1.42). Catalysed by branched-chain amino acid aminotransferase: L203_106045 (91090253).
Step 2: 3-Methyl-2-oxobutanoic acid => 2-Dehydropantoate. Reaction R01226. No gene is listed for this step.
Step 3: 2-Dehydropantoate => (R)-Pantoate. (R)-Pantoate + NADP+ <=> 2-Dehydropantoate + NADPH + H+ (R02472, EC 1.1.1.169). Catalysed by 2-dehydropantoate 2-reductase: L203_102402 (91086614), L203_103140 (91087351).
Step 4: New starting compound: L-Aspartate => beta-Alanine. Reaction R00489. No gene is listed for this step.
Step 5: (R)-Pantoate + beta-Alanine => Pantothenate. ATP + (R)-Pantoate + beta-Alanine <=> AMP + Diphosphate + Pantothenate (R02473, EC 6.3.2.1). Catalysed by pantoate--beta-alanine ligase: L203_102191 (91086403).

Reaction sequence 16
Step 1: L-Glutamate => gamma-L-Glutamyl-L-cysteine. ATP + L-Glutamate + L-Cysteine <=> ADP + Orthophosphate + gamma-L-Glutamyl-L-cysteine (R00894, EC 6.3.2.2). Catalysed by glutamate---cysteine ligase catalytic subunit: L203_106051 (91090259).
Step 2: gamma-L-Glutamyl-L-cysteine => Glutathione. ATP + gamma-L-Glutamyl-L-cysteine + Glycine <=> ADP + Orthophosphate + Glutathione (R00497, EC 6.3.2.3). Catalysed by glutathione synthase: L203_104651 (91088861).

Further reactions
- L-Glutamate => L-Glutamyl-tRNA(Glu). tRNA(Glu) + L-Glutamate + ATP <=> L-Glutamyl-tRNA(Glu) + Diphosphate + AMP (R05578, EC 6.1.1.17). Catalysed by glutamyl-tRNA synthetase: L203_103241 (91087452), L203_106267 (91090475).
- 4-Amino-2-methyl-5-(phosphooxymethyl)pyrimidine => 4-Amino-5-hydroxymethyl-2-methylpyrimidine diphosphate. ATP + 4-Amino-2-methyl-5-(phosphooxymethyl)pyrimidine <=> ADP + 4-Amino-5-hydroxymethyl-2-methylpyrimidine diphosphate (R04509, EC 2.7.4.7). Catalysed by hydroxymethylpyrimidine/phosphomethylpyrimidine kinase / thiaminase: L203_101266 (91085479).
- 4-Amino-5-hydroxymethyl-2-methylpyrimidine diphosphate + 2-(2-Carboxy-4-methylthiazol-5-yl)ethyl phosphate => Thiamin monophosphate. 4-Amino-5-hydroxymethyl-2-methylpyrimidine diphosphate + 2-(2-Carboxy-4-methylthiazol-5-yl)ethyl phosphate <=> Thiamin monophosphate + Diphosphate + CO2 (R10712, EC 2.5.1.3). Catalysed by thiamine-phosphate diphosphorylase / hydroxyethylthiazole kinase: L203_101637 (91085850).
- D-Fructose 6-phosphate => D-Mannose 6-phosphate. D-Mannose 6-phosphate <=> D-Fructose 6-phosphate (R00772, EC 5.3.1.8). Catalysed by mannose-6-phosphate isomerase: L203_104558 (91088768), L203_106075 (91090283).
- D-Mannose 6-phosphate <=> D-Mannose 1-phosphate (R01818, EC 5.4.2.8). Catalysed by phosphomannomutase: L203_102320 (91086532).
- D-Mannose 1-phosphate => GDP-mannose. GTP + D-Mannose 1-phosphate <=> Diphosphate + GDP-mannose (R00885, EC 2.7.7.13). Catalysed by mannose-1-phosphate guanylyltransferase: L203_105042 (91089251).
- 7,8-Dihydroneopterin => 6-(Hydroxymethyl)-7,8-dihydropterin. 7,8-Dihydroneopterin <=> Glycolaldehyde + 6-(Hydroxymethyl)-7,8-dihydropterin (R03504, EC 4.1.2.25). Catalysed by dihydroneopterin aldolase / 2-amino-4-hydroxy-6-hydroxymethyldihydropteridine diphosphokinase / dihydropteroate synthase: L203_101004 (91085218).
- 6-(Hydroxymethyl)-7,8-dihydropterin => Dihydropteroate. 6-(Hydroxymethyl)-7,8-dihydropterin + 4-Aminobenzoate <=> Dihydropteroate + H2O (R03066, EC 2.5.1.15). Catalysed by dihydroneopterin aldolase / 2-amino-4-hydroxy-6-hydroxymethyldihydropteridine diphosphokinase / dihydropteroate synthase: L203_101004.
- 6-Hydroxymethyl-7,8-dihydropterin diphosphate => Dihydropteroate. 6-Hydroxymethyl-7,8-dihydropterin diphosphate + 4-Aminobenzoate <=> Diphosphate + Dihydropteroate (R03067, EC 2.5.1.15). Catalysed by dihydroneopterin aldolase / 2-amino-4-hydroxy-6-hydroxymethyldihydropteridine diphosphokinase / dihydropteroate synthase: L203_101004.
- Dihydropteroate => Dihydrofolate. ATP + Dihydropteroate + L-Glutamate <=> ADP + Orthophosphate + Dihydrofolate (R02237, EC 6.3.2.12, 6.3.2.17). Catalysed by folylpolyglutamate synthase: L203_105552 (91089761); dihydrofolate synthase: L203_105661 (91089870).
- Dihydrofolate <=> Tetrahydrofolate. Tetrahydrofolate + NAD+ <=> Dihydrofolate + NADH + H+ (R00936, EC 1.5.1.3). Catalysed by dihydrofolate reductase: L203_104543 (91088753).
- Dihydrofolate <=> Tetrahydrofolate. Tetrahydrofolate + NADP+ <=> Dihydrofolate + NADPH + H+ (R00939, EC 1.5.1.3). Catalysed by dihydrofolate reductase: L203_104543.
- 2-Oxo-3-hydroxy-4-phosphobutanoate <=> O-Phospho-4-hydroxy-L-threonine. O-Phospho-4-hydroxy-L-threonine + 2-Oxoglutarate <=> 2-Oxo-3-hydroxy-4-phosphobutanoate + L-Glutamate (R05085, EC 2.6.1.52). Catalysed by phosphoserine aminotransferase: L203_102381 (91086593).
- Pyridoxine phosphate => Pyridoxal phosphate. Pyridoxine phosphate + Oxygen <=> Hydrogen peroxide + Pyridoxal phosphate (R00278, EC 1.4.3.5). Catalysed by pyridoxamine 5'-phosphate oxidase: L203_102391 (91086603), L203_104560 (91088770).
- Thiamine => Thiamin diphosphate. ATP + Thiamine <=> AMP + Thiamin diphosphate (R00619, EC 2.7.6.2). Catalysed by thiamine pyrophosphokinase: L203_102727 (91086938).
- 3-Aminopropanal => beta-Alanine. 3-Aminopropanal + NAD+ + H2O <=> beta-Alanine + NADH + H+ (R00904, EC 1.2.1.3). Catalysed by aldehyde dehydrogenase (NAD+): L203_101206 (91085420), L203_103783 (91087993), L203_106424 (91090632).
- 8-Amino-7-(carboxyamino)nonanoate => Dethiobiotin. 8-Amino-7-(carboxyamino)nonanoate + ATP <=> Dethiobiotin + ADP + Orthophosphate (R12934, EC 6.3.3.3). Catalysed by bifunctional dethiobiotin synthetase / spermidine---8-amino-7-oxononanoate transaminase: L203_104228.
- [Lipoyl-carrier protein E2]-N6-octanoyl-L-lysine => Enzyme N6-(dihydrolipoyl)lysine. [Lipoyl-carrier protein E2]-N6-octanoyl-L-lysine + [Fe-S] cluster scaffold protein carrying a [4Fe-4S]2+ cluster + 2 S-Adenosyl-L-methionine + 2 Reduced [2Fe-2S] ferredoxin + 8 H+ <=> Enzyme N6-(dihydrolipoyl)lysine + [Fe-S] cluster scaffold protein + 2 Hydrogen sulfide + 4 Fe2+ + 2 L-Methionine + 2 5'-Deoxyadenosine + 2 Oxidized [2Fe-2S] ferredoxin (R12423, EC 2.8.1.8). Catalysed by lipoyl synthase: L203_102745.
- D-Ribose 5-phosphate + D-Glyceraldehyde 3-phosphate + L-Glutamine => Pyridoxal phosphate. D-Ribose 5-phosphate + D-Glyceraldehyde 3-phosphate + L-Glutamine <=> Pyridoxal phosphate + L-Glutamate + 3 H2O + Orthophosphate (R10089, EC 4.3.3.6). Catalysed by pyridoxal 5'-phosphate synthase pdxS subunit: L203_104438 (91088648); pyridoxal 5'-phosphate synthase pdxT subunit: L203_106199 (91090407).
- Chorismate => 4-Amino-4-deoxychorismate. Chorismate + L-Glutamine <=> 4-Amino-4-deoxychorismate + L-Glutamate (R01716, EC 2.6.1.85). Catalysed by para-aminobenzoate synthetase: L203_102808 (91087019).
- 4-Amino-4-deoxychorismate => 4-Aminobenzoate. 4-Amino-4-deoxychorismate <=> 4-Aminobenzoate + Pyruvate (R05553, EC 4.1.3.38). Catalysed by 4-amino-4-deoxychorismate lyase: L203_101331 (91085544).
- Phylloquinone => Phylloquinol. Phylloquinone + NADH + H+ <=> Phylloquinol + NAD+ (R03816, EC 1.6.5.2). Catalysed by NAD(P)H dehydrogenase (quinone): L203_101856 (91086068).
- Heme O => Heme A. Heme O + H2O + 2 Acceptor <=> Heme A + 2 Reduced acceptor (R07412, EC 1.17.99.9). Catalysed by heme a synthase: L203_104284 (91088494).
- GTP => 7,8-Dihydroneopterin 3'-triphosphate. GTP + H2O <=> 7,8-Dihydroneopterin 3'-triphosphate + Formate (R00424, EC 3.5.4.16). Catalysed by GTP cyclohydrolase IA: L203_101820 (91086033).
- 4-Methyl-5-(2-phosphooxyethyl)thiazole + 4-Amino-5-hydroxymethyl-2-methylpyrimidine diphosphate => Thiamin monophosphate. 4-Amino-5-hydroxymethyl-2-methylpyrimidine diphosphate + 4-Methyl-5-(2-phosphooxyethyl)thiazole <=> Diphosphate + Thiamin monophosphate (R03223, EC 2.5.1.3). Catalysed by thiamine-phosphate diphosphorylase / hydroxyethylthiazole kinase: L203_101637.
- Menaquinone => Menaquinol. Menaquinone + H+ + NADH <=> Menaquinol + NAD+ (R02964, EC 1.6.5.2). Catalysed by NAD(P)H dehydrogenase (quinone): L203_101856.
- NAD+ => NADP+. ATP + NAD+ <=> ADP + NADP+ (R00104, EC 2.7.1.23). Catalysed by NAD+ kinase: L203_106081 (91090289).
- Dihydrofolate <=> Folate. Dihydrofolate + NAD+ <=> Folate + NADH + H+ (R02235, EC 1.5.1.3). Catalysed by dihydrofolate reductase: L203_104543.
- Folate => Tetrahydrofolate. Tetrahydrofolate + 2 NAD+ <=> Folate + 2 NADH + 2 H+ (R00937, EC 1.5.1.3). Catalysed by dihydrofolate reductase: L203_104543.
- Tetrahydrofolate <=> THF-L-glutamate. ATP + Tetrahydrofolate + L-Glutamate <=> ADP + Orthophosphate + THF-L-glutamate (R00942, EC 6.3.2.17). Catalysed by folylpolyglutamate synthase: L203_105552.
- Folate => Tetrahydrofolate. Tetrahydrofolate + 2 NADP+ <=> Folate + 2 NADPH + 2 H+ (R00940, EC 1.5.1.3). Catalysed by dihydrofolate reductase: L203_104543.
- Dihydrofolate <=> Folate. Dihydrofolate + NADP+ <=> Folate + NADPH + H+ (R02236, EC 1.5.1.3). Catalysed by dihydrofolate reductase: L203_104543.
- Thiamine => 5-(2-Hydroxyethyl)-4-methylthiazole + 4-Amino-5-hydroxymethyl-2-methylpyrimidine. Thiamine + H2O <=> 4-Amino-5-hydroxymethyl-2-methylpyrimidine + 5-(2-Hydroxyethyl)-4-methylthiazole + H+ (R02133, EC 3.5.99.2). Catalysed by hydroxymethylpyrimidine/phosphomethylpyrimidine kinase / thiaminase: L203_101266.
- 4-Amino-5-hydroxymethyl-2-methylpyrimidine => 4-Amino-2-methyl-5-(phosphooxymethyl)pyrimidine. ATP + 4-Amino-5-hydroxymethyl-2-methylpyrimidine <=> ADP + 4-Amino-2-methyl-5-(phosphooxymethyl)pyrimidine (R03471, EC 2.7.1.49). Catalysed by hydroxymethylpyrimidine/phosphomethylpyrimidine kinase / thiaminase: L203_101266.
- 5-(2-Hydroxyethyl)-4-methylthiazole => 4-Methyl-5-(2-phosphooxyethyl)thiazole. ATP + 5-(2-Hydroxyethyl)-4-methylthiazole <=> ADP + 4-Methyl-5-(2-phosphooxyethyl)thiazole (R04448, EC 2.7.1.50). Catalysed by thiamine-phosphate diphosphorylase / hydroxyethylthiazole kinase: L203_101637.
- Enzyme N6-(dihydrolipoyl)lysine <=> Enzyme N6-(lipoyl)lysine. Enzyme N6-(dihydrolipoyl)lysine + NAD+ <=> Enzyme N6-(lipoyl)lysine + NADH + H+ (R07618, EC 1.8.1.4). Catalysed by dihydrolipoyl dehydrogenase: L203_103905 (91088115).
- Pyridoxal <=> Pyridoxal phosphate. Pyridoxal phosphate + H2O <=> Pyridoxal + Orthophosphate (R00173, EC 3.1.3.74). Catalysed by pyridoxal phosphate phosphatase PHOSPHO2: L203_101639 (91085852).
- Pyridoxal <=> Pyridoxal phosphate. ATP + Pyridoxal <=> ADP + Pyridoxal phosphate (R00174, EC 2.7.1.35). Catalysed by pyridoxine kinase: L203_102739 (91086950).
- L-Methionine => S-Adenosyl-L-methionine. Orthophosphate + Diphosphate + S-Adenosyl-L-methionine <=> ATP + L-Methionine + H2O (R00177, EC 2.5.1.6). Catalysed by S-adenosylmethionine synthetase: L203_100413 (91084629), L203_103675 (91087885).
- Nicotinamide => Nicotinate. Nicotinamide + H2O <=> Nicotinate + Ammonia (R01268, EC 3.5.1.19). Catalysed by nicotinamidase: L203_104881 (91089090).
- Nicotinate => Nicotinate D-ribonucleotide. Nicotinate D-ribonucleotide + Diphosphate + ADP + Orthophosphate <=> Nicotinate + 5-Phospho-alpha-D-ribose 1-diphosphate + ATP + H2O + H+ (R01724, EC 6.3.4.21). Catalysed by nicotinate phosphoribosyltransferase: L203_103778 (91087988).
- Pyridoxine <=> Pyridoxine phosphate. ATP + Pyridoxine <=> ADP + Pyridoxine phosphate (R01909, EC 2.7.1.35). Catalysed by pyridoxine kinase: L203_102739.
- Pyridoxine <=> Pyridoxine phosphate. Pyridoxine + Orthophosphate <=> Pyridoxine phosphate + H2O (R01911, EC 3.1.3.74). Catalysed by pyridoxal phosphate phosphatase PHOSPHO2: L203_101639.
- L-Cysteine => [Enzyme]-S-sulfanylcysteine. [Enzyme]-cysteine + L-Cysteine <=> [Enzyme]-S-sulfanylcysteine + L-Alanine (R07460, EC 2.8.1.7). Catalysed by cysteine desulfurase: L203_103878 (91088088).
- Octanoic acid => [Lipoyl-carrier protein E2]-N6-octanoyl-L-lysine. ATP + Octanoic acid + Lipoyl-carrier protein E2 <=> [Lipoyl-carrier protein E2]-N6-octanoyl-L-lysine + AMP + Diphosphate (R12429, EC 6.3.1.20). Catalysed by lipoate---protein ligase: L203_100383 (91084599).
- 7,8-Dihydrobiopterin => Tetrahydrobiopterin. Tetrahydrobiopterin + NADP+ <=> 7,8-Dihydrobiopterin + NADPH + H+ (R11765, EC 1.5.1.3). Catalysed by dihydrofolate reductase: L203_104543.
- THF-polyglutamate <=> THF-polyglutamate. ATP + THF-polyglutamate(n) + L-Glutamate <=> ADP + Orthophosphate + THF-polyglutamate(n+1) (R04241, EC 6.3.2.17). Catalysed by folylpolyglutamate synthase: L203_105552.

This pathway is Biosynthesis of cofactors - Cryptococcus depauperatus.
KEGG pathway cdep01240
Class: Pathway map

Modules complete in this genome
- Ubiquinone biosynthesis, eukaryotes, 4-hydroxybenzoate + polyprenyl-PP => ubiquinone (M00128)
- Adenine ribonucleotide biosynthesis, IMP => ADP,ATP (M00049)
- De novo pyrimidine biosynthesis, glutamine (+ PRPP) => UMP (M00051)
- Pyrimidine ribonucleotide biosynthesis, UMP => UDP/UTP,CDP/CTP (M00052)
- C1-unit interconversion, eukaryotes (M00141)
- Biotin biosynthesis, pimeloyl-ACP/CoA => biotin (M00123)
- Heme biosynthesis, animals and fungi, glycine => heme (M00868)
- Lipoic acid biosynthesis, eukaryotes, octanoyl-ACP => dihydrolipoyl-H (M00882)
- Pyridoxal phosphate biosynthesis, R5P + glyceraldehyde-3P + glutamine => pyridoxal-P (M00916)
